Cardiolipin Biosynthesis CL(10:0/i-12:0/i-13:0/i-15:0) (SMP0180472)

Organism: Homo sapiens
Category: Metabolite Pathway / Metabolic

Summary:
Cardiolipin (CL) is an important component of the inner mitochondrial membrane where it constitutes about 20% of the total lipid composition. It is essential for the optimal function of numerous enzymes that are involved in mitochondrial energy metabolism (Wikipedia). Cardiolipin biosynthesis occurs mainly in the mitochondria, but there also exists an alternative synthesis route for CDP-diacylglycerol that takes place in the endoplasmic reticulum. This second route may supplement this pathway. All membrane-localized enzymes are coloured dark green in the image. First, dihydroxyacetone phosphate (or glycerone phosphate) from glycolysis is used by the cytosolic enzyme glycerol-3-phosphate dehydrogenase [NAD(+)] to synthesize sn-glycerol 3-phosphate. Second, the mitochondrial outer membrane enzyme glycerol-3-phosphate acyltransferase esterifies an acyl-group to the sn-1 position of sn-glycerol 3-phosphate to form 1-acyl-sn-glycerol 3-phosphate (lysophosphatidic acid or LPA). Third, the enzyme 1-acyl-sn-glycerol-3-phosphate acyltransferase converts LPA into phosphatidic acid (PA or 1,2-diacyl-sn-glycerol 3-phosphate) by esterifying an acyl-group to the sn-2 position of the glycerol backbone. PA is then transferred to the inner mitochondrial membrane to continue cardiolipin synthesis. Fourth, magnesium-dependent phosphatidate cytidylyltransferase catalyzes the conversion of PA into CDP-diacylglycerol. Fifth, CDP-diacylglycerol--glycerol-3-phosphate 3-phosphatidyltransferase synthesizes phosphatidylglycerophosphate (PGP). Sixth, phosphatidylglycerophosphatase and protein-tyrosine phosphatase dephosphorylates PGP to form phosphatidylglycerol (PG). Last, cardiolipin synthase catalyzes the synthesis of cardiolipin by transferring a phosphatidyl group from a second CDP-diacylglycerol to PG. It requires a divalent metal cation cofactor.

Reactions among these elements:
1. Dihydroxyacetone phosphate + NADH => Glycerol 3-phosphate + NAD; catalysed by Glycerol-3-phosphate dehydrogenase [NAD(+)], cytoplasmic (GPD1)
2. Decanoyl-CoA + Glycerol 3-phosphate => Coenzyme A + LysoPA(10:0/0:0); catalysed by Glycerol-3-phosphate acyltransferase (GPAM), glycerol-3-phosphate acyltransferase
3. LysoPA(10:0/0:0) + Isododecanoyl-CoA => Coenzyme A + PA(10:0/i-12:0); catalysed by 1-Acyl-sn-glycerol-3-phosphate acyltransferase epsilon

Proteins:
Glycerol-3-phosphate dehydrogenase [NAD(+)], cytoplasmic (GPD1, P21695); 1-Acyl-sn-glycerol-3-phosphate acyltransferase epsilon (AGPAT5, Q9NUQ2); Phosphatidate cytidylyltransferase 2 (CDS2, O95674); CDP-diacylglycerol--glycerol-3-phosphate 3-phosphatidyltransferase, mitochondrial (PGS1, Q32NB8); Phosphatidylglycerophosphatase and protein-tyrosine phosphatase 1 (PTPMT1, Q8WUK0); Cardiolipin synthase (CRLS1, Q9UJA2); Glycerol-3-phosphate acyltransferase

Genes in the diagram:
GPAM

Metabolites:
CDP-DG(i-13:0/i-15:0); Coenzyme A; Cytidine monophosphate; Cytidine triphosphate; Decanoyl-CoA; Dihydroxyacetone phosphate; Glycerol 3-phosphate; Hydrogen Ion; Isododecanoyl-CoA; LysoPA(10:0/0:0); NAD; NADH; PA(10:0/i-12:0); PG(16:0/16:0); Phosphate; Pyrophosphate; Water

References:
PMID 16678169, PMID 21173190, PMID 22409430, PMID 16460752, PMID 24549054, PMID 7772607, PMID 14702039, PMID 17974005